TCA cycle in an organism or community that the file does not name
Subsystem of SRR9206468.asm1 (Gibbons-Lab/2021_microbiome_course_data), a genome-scale metabolic model of an organism or community that the file does not name. It holds 4 reactions and 10 genes.
The model file names no subsystems; reactions are grouped by the subsystem or pathway that their identifiers have in BiGG, VMH, KEGG or MetaCyc, so a group may be only a fragment of its pathway.

1. FRD5, EC 1.3.99.1
   Fumarate + Menaquinol 6 → Menaquinone 6 + Succinate  (cytosol)
   Genes: k141_74_27

2. 2-oxoglutarate synthase (rev), EC 1.2.7.3
   2-Oxoglutarate + Coenzyme A + Oxidized ferredoxin → H+ + CO2 + Reduced ferredoxin + Succinyl-CoA  (cytosol)
   Genes: k141_133_120 and k141_133_121

3. Pyruvate carboxylase, EC 6.4.1.1
   ATP + Bicarbonate + Pyruvate → ADP + H+ + Oxaloacetate + Phosphate  (cytosol)
   Genes: k141_125_35 or k141_12_25 or k141_69_201 or (k141_125_35 and k141_69_202) or (k141_69_201 and k141_69_202)

4. Pyruvate dehydrogenase (dihydrolipoamide dehydrogenase) reversible, EC 1.8.1.4
   Dihydrolipoamide + Nicotinamide adenine dinucleotide → H+ + Lipoamide + Nicotinamide adenine dinucleotide - reduced  (cytosol)
   Genes: k141_121_40 or k141_74_25 or k141_80_28